NAD metabolism in Campylobacter coli 1891
Subsystem of AGORA2 Campylobacter coli 1891, a genome-scale metabolic model of Campylobacter coli 1891, version 2.01. It holds 12 reactions and 11 genes.

1. NAD Kinase (NADK), EC 2.7.1.23
   ATP + NAD+ => ADP + H+ + NADP+  (cytosol)
   Genes: CCO54_RS07365

2. NAD kinase (dTTP) (NADK2), EC 2.7.1.23
   dTTP + NAD+ => dTDP + H+ + NADP+  (cytosol)
   Genes: CCO54_RS07365

3. nicotinamide-nucleotide adenylyltransferase (NMNAT), EC 2.7.7.1, 2.7.7.18
   ATP + H+ + NMN => NAD+ + Diphosphate  (cytosol)
   Genes: CCO54_RS03655

4. NMN phosphatase (NMNPH), EC 3.1.3.2
   ADP + H+ + NMN => ATP + N-Ribosylnicotinamide  (cytosol)
   Genes: CCO54_RS06015

5. Purine-Nucleoside Phosphorylase (PNP), EC 2.4.2.-, 2.4.2.1
   phosphate + N-Ribosylnicotinamide <=> H+ + Nicotinamide + alpha-D-Ribose 1-phosphate  (cytosol)
   Genes: FOC43_RS07225 [WP_002779357.1]

6. nicotinamidase (NNAM), EC 3.5.1.19
   H2O + Nicotinamide => Nicotinate + Ammonium  (cytosol)
   Genes: CCO54_RS01850

7. NAPRTase (NAPRT), EC 2.4.2.11
   H+ + Nicotinate + 5-Phospho-alpha-D-ribose 1-diphosphate => Nicotinate D-ribonucleotide + Diphosphate  (cytosol)
   Genes: CCO54_RS06150 or FOC43_RS06360 [WP_002783644.1] or FOC43_RS00735 [WP_002785706.1]

8. Nicotinate-Nucleotide Adenylyltransferase (NNATr), EC 2.7.7.1, 2.7.7.18
   ATP + H+ + Nicotinate D-ribonucleotide => Deamino-NAD+ + Diphosphate  (cytosol)
   Genes: 887294.3.841_4.peg

9. NAD synthase (nh3) (NADS1), EC 6.3.1.5, 6.3.5.1
   ATP + Deamino-NAD+ + Ammonium => AMP + H+ + NAD+ + Diphosphate  (cytosol)
   Genes: 887294.3.661.peg

10. NAD Synthase (Glutamine-Hydrolysing) (NADS2), EC 6.3.5.1
   ATP + Deamino-NAD+ + L-glutamine + H2O => AMP + L-glutamate + H+ + NAD+ + Diphosphate  (cytosol)
   Genes: purS [WP_002776055.1]

11. Nicotinate-nucleotide dimethylbenzimidazole phosphoribosyltransferase (NNDMBRT), EC 2.4.2.21
   5,6-Dimethylbenzimidazole + Nicotinate D-ribonucleotide => N1-(5-Phospho-alpha-D-ribosyl)-5,6-dimethylbenzimidazole + H+ + Nicotinate  (cytosol)

12. nucleotide phosphatase (NP1_r), EC 2.4.2.1
   H+ + Nicotinate + alpha-D-Ribose 1-phosphate <=> Nicotinate D-ribonucleoside + phosphate  (cytosol)
   Genes: FOC43_RS07225 [WP_002779357.1]